HOT1A3_DRAM_genome_annotated_KO_2023_05_03_10_00_30_nogap_model_SEED_model (wosnat/HOT1A3-model): Taurine and hypotaurine metabolism
Organism: an organism or community that the file does not name
3 reactions and 5 genes.
The model file names no subsystems; reactions are grouped by the subsystem or pathway that their identifiers have in BiGG, VMH, KEGG or MetaCyc, so a group may be only a fragment of its pathway.

1. acetyl CoA phosphate acetyltransferase, EC 2.3.1.8
   Phosphate + Acetyl-CoA → CoA + Acetylphosphate  (cytosol_0)
   Genes: ACZ81_RS07135

2. ATP:acetate phosphotransferase, EC 2.7.2.1, 2.7.2.15
   ADP + Acetylphosphate → ATP + Acetate  (cytosol_0)
   Genes: ACZ81_RS07130

3. 5 L glutamyl peptide taurine 5 glutamyltransferase, EC 2.3.2.2
   H+ + Taurine + (5-L-Glutamyl)-peptide ⇌ 5-Glutamyl-taurine + Peptide  (cytosol_0)
   Genes: ACZ81_RS11015 or ACZ81_RS02395 or ACZ81_RS01825

Genes: ACZ81_RS07130, ACZ81_RS07135, ACZ81_RS11015, ACZ81_RS02395, ACZ81_RS01825